Path2Models BMID000000141493: Phenylpropanoid biosynthesis
Organism: Thermotoga lettingae (strain ATCC BAA-301 / DSM 14385 / TMO)
5 reactions and 3 genes.
The model assigns no subsystems; reactions are grouped by the KEGG pathway of their KEGG reaction, so a group may be only a fragment of its pathway. Arrows are two-way because the pipeline did not curate directions.

1. Donor:hydrogen-peroxide oxidoreductase (MNXR15520_i), EC 1.11.1.21, 1.11.1.7
   4-hydroxycinnamyl alcohol <=> p-hydroxyphenyl lignin  (intracellular)
   Genes: Tlet_1209

2. Donor:hydrogen-peroxide oxidoreductase (MNXR15083_i), EC 1.11.1.21, 1.11.1.7
   coniferol <=> guaiacyl lignin  (intracellular)
   Genes: Tlet_1209

3. Donor:hydrogen-peroxide oxidoreductase (MNXR35951_i), EC 1.11.1.21, 1.11.1.7
   sinapyl alcohol <=> syringal lignin  (intracellular)
   Genes: Tlet_1209

4. beta-D-Glucosyl-2-coumarinate glucohydrolase (MNXR942_i), EC 3.2.1.21
   H2O + cis-beta-D-glucosyl-2-hydroxycinnamate <=> cis-2-coumarate + D-glucopyranose  (intracellular)
   Genes: Tlet_0355 or Tlet_1036

5. R04999 (MNXR15869_i)
   H2O + coumarin <=> H(+) + cis-2-coumarate  (intracellular)